Cysteine and methionine metabolism in Staphylococcus aureus subsp. aureus T0131
Subsystem of 1006543.3 (emmamglass/PATHGENN), a genome-scale metabolic model of Staphylococcus aureus subsp. aureus T0131. It holds 24 reactions and 26 genes.
The model file names no subsystems; reactions are grouped by the subsystem or pathway that their identifiers have in BiGG, VMH, KEGG or MetaCyc, so a group may be only a fragment of its pathway.
The model names genes by KEGG entries, such as sau:SA1427. These are probably homologs, not this organism's own genes.

reaction | equation | compartment | EC | gene rule | PMID
5'-methylthioadenosine nucleosidase | 5-Methylthioadenosine + H2O <=> 5-Methylthio-D-ribose + Adenine | cytosol | 3.2.2.16, 3.2.2.9 | sau:SA1427 | -
S-Adenosyl-L-homocysteine homocysteinylribohydrolase | H2O + S-Adenosyl-homocysteine <=> S-Ribosylhomocysteine + Adenine | cytosol | 3.2.2.9 | sau:SA1427 | -
S-(5-deoxy-D-ribos-5-yl)-L-homocysteine homocysteine-lyase[(4S)-4,5-dihydroxypentan-2,3-dione-forming] | S-Ribosylhomocysteine => N-(3-Oxododecanoyl)homoserine lactone + Homocysteine | cytosol | 4.4.1.21 | sau:SA1936 | -
5-Methyltetrahydrofolate:L-homocysteine S-methyltransferase | 5-Methyltetrahydrofolate + Homocysteine <=> L-Methionine + Tetrahydrofolate | cytosol | 2.1.1.13 | sagr:SAIL_20510 or daa:AKL17_2636 | -
Methionine Adenosyltransferase | L-Methionine + H2O + ATP => Phosphate + PPi + S-Adenosyl-L-methionine + H+ | cytosol | 2.5.1.6 | sam:MW1728 | -
DNA (cytosine-5-)-methyltransferase | DNA cytosine + S-Adenosyl-L-methionine <=> DNA 5-methylcytosine + S-Adenosyl-homocysteine + H+ | cytosol | 2.1.1.37 | ank:AnaeK_3948 | -
2-keto-4-methylthiobutyrate transamination | 4-methylthio 2-oxobutyrate + L-Glutamate <=> 2-Oxoglutarate + L-Methionine | cytosol | 2.6.1.5, 2.6.1.57 | suk:SAA6008_02599 or mdv:C5Q96_00430 | -
L-Cysteate:2-oxoglutarate aminotransferase | L-Cysteate + 2-Oxoglutarate <=> 3-Sulfopyruvate + L-Glutamate | cytosol | 2.6.1.1 | tphg:FUT81_09625 | -
3-Sulfino-L-Alanine:2-Oxoglutarate Aminotransferase | 3-Sulfinoalanine + 2-Oxoglutarate <=> 3-Sulfinopyruvate + L-Glutamate | cytosol | 2.6.1.1 | tphg:FUT81_09625 | -
CGT | L-Glutamate + Mercaptopyruvate <=> 2-Oxoglutarate + L-Cysteine | cytosol | 2.6.1.1, 2.6.1.3 | tphg:FUT81_09625 | -
O-Acetyl-L-Homoserine Succinate-Lyase (Adding Cysteine) | O-Acetyl-L-homoserine + L-Cysteine => Acetate + H+ + Cystathionine | cytosol | 2.5.1.48 | sau:SA0347 | -
O-Succinylhomoserine (Thiol)-Lyase | L-Cysteine + O-Succinyl-L-homoserine => (2R)-2-azaniumyl-4-{[(2R)-2-azaniumyl-2-carboxylatoethyl]sulfanyl}butanoate + Succinate + H+ | cytosol | 2.5.1.48, 4.2.99.9 | sau:SA0347 | -
Beta-cystathionase | H2O + (2R)-2-azaniumyl-4-{[(2R)-2-azaniumyl-2-carboxylatoethyl]sulfanyl}butanoate => NH3 + Pyruvate + Homocysteine | cytosol | 4.4.1.8 | fia:NA23_01565 or sac:SACOL0430 | -
L-Cystine L-Cysteine-Lyase (Deaminating) | L-Cystine + H2O <=> Thiocysteine + NH3 + Pyruvate | cytosol | 4.4.1.1, 4.4.1.8 | fia:NA23_01565 or sac:SACOL0430 or sac:SACOL0503 | -
5-Methyltetrahydropteroyltriglutamate---Homocysteine S-Methyltransferase | Homocysteine + 5-Methyltetrahydropteroyltri-L-glutamate => L-Methionine + Tetrahydropteroyltri-L-glutamate | cytosol | 2.1.1.14 | sac:SACOL0428 | -
L-methionine:oxidized-thioredoxin S-oxidoreductase | H2O + L-Methionine + trdox <=> L-Methionine S-oxide + trdrd | cytosol | 1.8.4.13, 1.8.4.14 | sac:SACOL1768 | -
L-Cysteine Hydrogen-Sulfide-Lyase (Deaminating; Pyruvate-Forming) | H2O + L-Cysteine => NH3 + Pyruvate + H+ + H2S | cytosol | 4.1.99.1, 4.4.1.1, 4.4.1.28 | fia:NA23_01565 or sac:SACOL0430 or sac:SACOL0503 | -
Cysteine Synthase | H2S + O-Acetyl-L-serine => Acetate + L-Cysteine | cytosol | 2.5.1.47, 2.5.1.65 | carc:NY10_1407 or sau:SA0471 or sesp:BN6_39490 | -
L-Serine hydro-lyase (deaminating) | L-Serine <=> Dehydroalanine + H2O | cytosol | 4.3.1.17 | sau:SA2318 or sau:SA2319 | -
Serine Acetyltransferase | Acetyl-CoA + L-Serine <=> CoA + O-Acetyl-L-serine | cytosol | 2.3.1.30 | sut:SAT0131_00581 or mem:Memar_0453 or cnr:EB819_08515 | -
3-Mercaptolactate:NAD+ oxidoreductase | 3-Mercaptolactate + NAD <=> Mercaptopyruvate + NADH + H+ | cytosol | 1.1.1.27 | sam:MW2521 or sau:SA0232 | -
Homoserine O-Succinyltransferase | Succinyl-CoA + L-Homoserine => CoA + O-Succinyl-L-homoserine | cytosol | 2.3.1.46 | suk:SAA6008_00012 | -
METBALT-RXN | O-Succinyl-L-homoserine + H2O => NH3 + Succinate + H+ + 2-Oxobutyrate | cytosol | 2.5.1.48, 4.3.1.- | sau:SA0347 | -
Acetyl-CoA:L-homoserine O-acetyltransferase | Acetyl-CoA + L-Homoserine => CoA + O-Acetyl-L-homoserine | cytosol | 2.3.1.31 | suk:SAA6008_00012 | -